One subsystem of SRR9221957.asm1 (Gibbons-Lab/2021_microbiome_course_data), a genome-scale metabolic model of an organism or community that the file does not name: 7 reactions and 8 genes.
The model file names no subsystems; reactions are grouped by the subsystem or pathway that their identifiers have in BiGG, VMH, KEGG or MetaCyc, so a group may be only a fragment of its pathway.

1. Galactose-6-phosphate isomerase
   D-Galactose 6-phosphate ⇌ D-Tagatose 6-phosphate  (cytosol)
   Genes: k79_132_62

2. CT6PT
   CTP + D-Tagatose 6-phosphate → CDP + H+ + D-Tagatose 1,6-biphosphate  (cytosol)
   Genes: k79_130_11

3. IT6PT
   ITP + D-Tagatose 6-phosphate → H+ + IDP + D-Tagatose 1,6-biphosphate  (cytosol)
   Genes: k79_132_38 or k79_162_31

4. UT6PT
   D-Tagatose 6-phosphate + UTP → H+ + D-Tagatose 1,6-biphosphate + UDP  (cytosol)
   Genes: k79_130_11

5. Aldose 1-epimerase (galactose), EC 5.1.3.3
   Beta D-Galactose → D-Galactose  (cytosol)
   Genes: k79_21_49 or k79_28_7

6. Galactose 1 phosphate uridylyltransferase, EC 2.7.7.10, 2.7.7.64
   Alpha-D-Galactose 1-phosphate + H+ + UTP ⇌ Diphosphate + UDPgalactose  (cytosol)
   Genes: k79_21_46

7. Raffinose galactohydrolase, EC 3.2.1.22
   H2O + Raffinose → D-Galactose + Sucrose  (cytosol)
   Genes: k79_30_3

Subsystem: Galactose metabolism